# De Novo Triacylglycerol Biosynthesis TG(a-21:0/12:0/20:0) (SMP0037903, PW038807)

Organism: Homo sapiens
Category: Metabolic

## Summary
A triglyceride (TG, triacylglycerol, TAG, or triacylglyceride) is an ester derived from glycerol and three fatty acids. Triglycerides are the main constituents of body fat in humans and other animals, as well as vegetable fat. They are also present in the blood to enable the bidirectional transference of adipose fat and blood glucose from the liver, and are a major component of human skin oils. (Wikipedia) De novo biosynthesis of triglycerides is also known as the phosphatidic acid pathway, and it is mainly associated with the liver and adipose tissue. All membrane-localized enzymes are coloured dark green in the image. First, dihydroxyacetone phosphate (or glycerone phosphate) from glycolysis is used by the cytosolic enzyme glycerol-3-phosphate dehydrogenase [NAD(+)] to synthesize sn-glycerol 3-phosphate. Second, the mitochondrial outer membrane enzyme glycerol-3-phosphate acyltransferase esterifies an acyl-group to the sn-1 position of sn-glycerol 3-phosphate to form 1-acyl-sn-glycerol 3-phosphate (lysophosphatidic acid or LPA). The next three steps are localized to the endoplasmic reticulum membrane. The enzyme 1-acyl-sn-glycerol-3-phosphate acyltransferase converts LPA into phosphatidic acid (1,2-diacyl-sn-glycerol 3-phosphate) by esterifying an acyl-group to the sn-2 position of the glycerol backbone. Next, magnesium-dependent phosphatidate phosphatase catalyzes the conversion of phosphatidic acid into diacylglycerol. Last, the enzyme diacylglycerol O-acyltransferase synthesizes triacylglycerol from diacylglycerol and a fatty acyl-CoA.

## Reactions
1. NADH + Dihydroxyacetone phosphate + Hydrogen Ion => NAD + Glycerol 3-phosphate; catalyst: Glycerol-3-phosphate dehydrogenase [NAD(+)], cytoplasmic (GPD1)
2. Anteisoheneicosanoyl-CoA + Glycerol 3-phosphate => Coenzyme A + LPA(a-21:0/0:0); catalyst: Glycerol-3-phosphate acyltransferase 1, mitochondrial (GPAM)
3. Lauroyl-CoA + LPA(a-21:0/0:0) => Coenzyme A + PA(a-21:0/12:0); catalyst: 1-acyl-sn-glycerol-3-phosphate acyltransferase alpha (AGPAT1)
4. PA(a-21:0/12:0) + Water => DG(a-21:0/12:0/0:0) + Phosphate; catalyst: Phosphatidate phosphatase LPIN1 (LPIN1)
5. Eicosanoyl-CoA + DG(a-21:0/12:0/0:0) => Coenzyme A + TG(a-21:0/12:0/20:0); catalyst: Diacylglycerol O-acyltransferase 1 (DGAT1)

## Linked pathways
Glycolysis via Dihydroxyacetone phosphate

## Proteins
Glycerol-3-phosphate acyltransferase 1, mitochondrial (GPAM, Q9HCL2); Glycerol-3-phosphate dehydrogenase [NAD(+)], cytoplasmic (GPD1, P21695); 1-acyl-sn-glycerol-3-phosphate acyltransferase alpha (AGPAT1, Q99943); Diacylglycerol O-acyltransferase 1 (DGAT1, O75907); Phosphatidate phosphatase LPIN1 (LPIN1, Q14693)

## Metabolites
Anteisoheneicosanoyl-CoA; Coenzyme A; DG(a-21:0/12:0/0:0); Dihydroxyacetone phosphate; Eicosanoyl-CoA; Glycerol 3-phosphate; Hydrogen Ion; LPA(a-21:0/0:0); Lauroyl-CoA; NAD; NADH; PA(a-21:0/12:0); Phosphate; TG(a-21:0/12:0/20:0); Water

## References
PMID 18238778, PMID 21873652, PMID 16214399, PMID 8944226, PMID 24549054, PMID 7772607, PMID 14702039, PMID 17974005